One subsystem of P3_A8 (Mvgnu/glyclact), a genome-scale metabolic model of an organism or community that the file does not name: 11 reactions and 17 genes.
The model file names no subsystems; reactions are grouped by the subsystem or pathway that their identifiers have in BiGG, VMH, KEGG or MetaCyc, so a group may be only a fragment of its pathway.

1. Fumarase, EC 4.2.1.2
   Fumarate + H2O <=> L-Malate  (cytosol)
   Genes: LAMEPOGC_01124
   Rhea 12460, 12461; KEGG R01082; MetaNetX MNXR99705

2. Malate dehydrogenase, EC 1.1.1.299, 1.1.1.37
   L-Malate + NAD+ <=> H+ + NADH + Oxaloacetate  (cytosol)
   Genes: LAMEPOGC_00421 or LAMEPOGC_01096 or LAMEPOGC_05249
   Rhea 21432, 21433; KEGG R00342; MetaNetX MNXR101439

3. Citrate synthase, EC 2.3.3.1, 2.3.3.16, 2.3.3.3
   Acetyl-CoA + H2O + Oxaloacetate => Citrate + CoA + H+  (cytosol)
   Genes: LAMEPOGC_00419 or LAMEPOGC_01408
   Rhea 16845, 16846; KEGG R00351; MetaNetX MNXR96920

4. Aconitate hydratase, EC 4.2.1.3
   Citrate <=> Isocitrate  (cytosol)
   Genes: LAMEPOGC_05085
   Rhea 10336, 10337; KEGG R01324; MetaNetX MNXR95384

5. Aconitase (half-reaction B, Isocitrate hydro-lyase), EC 4.2.1.3
   Cis-Aconitate + H2O <=> Isocitrate  (cytosol)
   Genes: LAMEPOGC_05085
   Rhea 22144, 22145; KEGG R01900; MetaNetX MNXR95387

6. Isocitrate dehydrogenase (NADP), EC 1.1.1.42
   Isocitrate + NADP+ <=> 2-Oxoglutarate + CO2 + NADPH  (cytosol)
   Genes: LAMEPOGC_00420
   Rhea 19629, 19630; KEGG R00267; MetaNetX MNXR100781

7. 2-Oxogluterate dehydrogenase, EC 1.2.1.52, 1.2.4.2, 1.8.1.4, 2.3.1.61
   2-Oxoglutarate + CoA + NAD+ => CO2 + NADH + Succinyl-CoA  (cytosol)
   Genes: LAMEPOGC_00216 and LAMEPOGC_00217 and LAMEPOGC_01036
   Rhea 27786, 27787; KEGG R08549; MetaNetX MNXR95655

8. Succinyl-CoA synthetase (ADP-forming), EC 6.2.1.5
   ATP + CoA + Succinate <=> ADP + Phosphate + Succinyl-CoA  (cytosol)
   Genes: LAMEPOGC_03279 or (LAMEPOGC_03278 and LAMEPOGC_03279)
   Rhea 17661, 17662; KEGG R00405; MetaNetX MNXR104635

9. Aconitase (half-reaction A, Citrate hydro-lyase), EC 4.2.1.3
   Citrate <=> Cis-Aconitate + H2O  (cytosol)
   Genes: LAMEPOGC_05085
   Rhea 10228, 10229; KEGG R01325; MetaNetX MNXR95386

10. Citrate lyase, EC 4.1.3.6
   Citrate => Acetate + Oxaloacetate  (cytosol)
   Genes: LAMEPOGC_01479
   Rhea 10760, 10761; KEGG R00362; MetaNetX MNXR96731

11. Succinate dehydrogenase, EC 1.3.5.1
   FADH2 + Fumarate => FAD + Succinate  (cytosol)
   Genes: LAMEPOGC_02777 and LAMEPOGC_02778 and LAMEPOGC_02779
   Rhea 30343, 30344; KEGG R00408; MetaNetX MNXR99636

Subsystem: Citric Acid Cycle